Glyoxylate and dicarboxylate metabolism in Enterococcus faecalis B594
Subsystem of AGORA2 Enterococcus faecalis B594, a genome-scale metabolic model of Enterococcus faecalis B594, version 2.01. It holds 3 reactions and 2 genes.

reaction | equation | compartment | EC | gene rule | PMID
PGLYCP: Phosphoglycolate Phosphatase | 2-phosphonatoglycolate(3-) + Water -> glycolate + hydrogenphosphate | cytosol | 3.1.3.18 | SAW_RS19775 | -
TRSAR: tartronate semialdehyde reductase irreversible | 2-Hydroxy-3-oxopropanoate + proton + Nicotinamide adenine dinucleotide - reduced -> D-glycerate + Nicotinamide adenine dinucleotide | cytosol | - | SAW_RS17460 | -
TRSARry: tartronate semialdehyde reductase, NADP | 2-Hydroxy-3-oxopropanoate + proton + Nicotinamide adenine dinucleotide phosphate - reduced <-> D-glycerate + Nicotinamide adenine dinucleotide phosphate | cytosol | 1.1.1.60 | SAW_RS17460 | -

Genes: SAW_RS19775, SAW_RS17460